# Base excision repair - Burkholderia pseudomallei HBPUB10134a
KEGG pathway bpsh03410
Organism: Burkholderia pseudomallei HBPUB10134a (Prokaryotes > Bacteria > Betaproteobacteria > Burkholderia)
Derived from the reference map by orthology, which does not show that the pathway is active here.
Class: Genetic Information Processing > Replication and repair

Base excision repair (BER) is the predominant DNA damage repair pathway for the processing of small base lesions, derived from oxidation and alkylation damages. BER is normally defined as DNA repair initiated by lesion-specific DNA glycosylases and completed by either of the two sub-pathways: short-patch BER where only one nucleotide is replaced and long-patch BER where 2-13 nucleotides are replaced. Each sub-pathway of BER relies on the formation of protein complexes that assemble at the site of the DNA lesion and facilitate repair in a coordinated fashion. This process of complex formation appears to provide an increase in specificity and efficiency to the BER pathway, thereby facilitating the maintenance of genome integrity by preventing the accumulation of highly toxic repair intermediates.

Genes:
  nth (DR55_31): endonuclease III [K10773; EC 3.2.2.-, 4.2.99.18]
  ung (DR55_1452): uracil-DNA glycosylase [K03648; EC 3.2.2.27]
  mutY (DR55_551): A/G-specific adenine glycosylase [K03575; EC 3.2.2.31]
  mutM (DR55_552): formamidopyrimidine-DNA glycosylase [K10563; EC 3.2.2.23, 4.2.99.18]
  DR55_2337: hhH-GPD superbase excision DNA repair family protein [K01247; EC 3.2.2.21]
  DR55_956: hypothetical protein [K01247; EC 3.2.2.21]
  DR55_1184: methyladenine glycosylase family protein [K01246; EC 3.2.2.20]
  DR55_2401: uracil-DNA glycosylase, 4 family protein [K21929; EC 3.2.2.27]
  DR55_5497: uracil-DNA glycosylase, 4 family protein [K21929; EC 3.2.2.27]
  xth (DR55_2205): exodeoxyribonuclease III [K01142; EC 3.1.11.2]
  xth (DR55_901): exodeoxyribonuclease III [K01142; EC 3.1.11.2]
  polA (DR55_3493): DNA polymerase I [K02335; EC 2.7.7.7]
  recJ (DR55_2242): single-stranded-DNA-specific exonuclease RecJ [K07462; EC 3.1.-.-]
  ligA (DR55_2419): DNA ligase, NAD-dependent [K01972; EC 6.5.1.2]
